One subsystem of Path2Models BMID000000141871, a genome-scale metabolic model of Xenorhabdus bovienii (strain SS-2004): 3 reactions and 10 genes.
The model assigns no subsystems; reactions are grouped by the KEGG pathway of their KEGG reaction, so a group may be only a fragment of its pathway. Arrows are two-way because the pipeline did not curate directions.

1. chorismate hydroxymutase, EC 5.4.4.2, 5.4.99.6
   chorismate(2-) <-> isochorismate(2-)  (intracellular)
   Genes: XBJ1_1437 or MetaCyc_GHLH_1428_MONOMER or MetaCyc_GHLH_2596_MONOMER

2. Isochorismate pyruvate-hydrolase, EC 3.3.2.1
   H2O + isochorismate(2-) <-> 2,3-dihydroxy-2,3-dihydrobenzoate + pyruvate  (intracellular)
   Genes: XBJ1_1435 or MetaCyc_GHLH_1426_MONOMER or MetaCyc_GHLH_2598_MONOMER or MetaCyc_GHLH_3637_MONOMER or MetaCyc_GHLH_4392_MONOMER

3. 2,3-dihydro-2,3-dihydroxybenzoate:NAD+ oxidoreductase, EC 1.3.1.28
   H(+) + NADH(2-) + 2,3-dihydroxybenzoate <-> 2,3-dihydroxy-2,3-dihydrobenzoate + NAD(+)  (intracellular)
   Genes: XBJ1_2613 or MetaCyc_GHLH_2599_MONOMER

Subsystem: Biosynthesis of siderophore group nonribosomal peptides